Transport in an organism or community that the file does not name (part 38 of 47)
Subsystem of consensus_com (YunliEricHsieh/IMIC), a genome-scale metabolic model of an organism or community that the file does not name. It holds 9948 reactions and 4651 genes.
The model file names no subsystems; reactions are grouped by the subsystem or pathway that their identifiers have in BiGG, VMH, KEGG or MetaCyc, so a group may be only a fragment of its pathway.

7853. MNXR191959_e8_r
   MNXM733114 [cytosol_8] => Guanine [extracellular space]
   Genes: HLX50_22570

7854. MNXR191958_e8
   H+ [extracellular space] + Guanine [extracellular space] => MNXM1 [cytosol_8] + MNXM733114 [cytosol_8]
   Genes: HLX50_18075

7855. MNXR191958_e12
   H+ [extracellular space] + Guanine [extracellular space] => MNXM1 [cytosol_12] + MNXM733114 [cytosol_12]
   Genes: HLV32_RS08985

7856. MNXR191959_e14
   Guanine [extracellular space] => MNXM733114 [cytosol_14]
   Genes: HLV39_RS04615

7857. MNXR191959_e14_r
   MNXM733114 [cytosol_14] => Guanine [extracellular space]
   Genes: HLV39_RS04615

7858. MNXR191958_e4
   H+ [extracellular space] + Guanine [extracellular space] => MNXM1 [cytosol_4] + MNXM733114 [cytosol_4]
   Genes: HLX46_RS04750

7859. MNXR191958_e11
   H+ [extracellular space] + Guanine [extracellular space] => MNXM1 [cytosol_11] + MNXM733114 [cytosol_11]
   Genes: HRD57_03195

7860. MNXR191959_e3
   Guanine [extracellular space] => MNXM733114 [cytosol_3]
   Genes: HLX45_13030

7861. MNXR191959_e3_r
   MNXM733114 [cytosol_3] => Guanine [extracellular space]
   Genes: HLX45_13030

7862. MNXR191958_e3
   H+ [extracellular space] + Guanine [extracellular space] => MNXM1 [cytosol_3] + MNXM733114 [cytosol_3]
   Genes: HLX45_04775

7863. S 3 Hydroxyacetylthio acid transport diffusion C40   periplasm
   3 Hydroxy 4 acetylthiobutanoic acid [extracellular space] => 3 Hydroxy 4 acetylthiobutanoic acid [c 13]
   Genes: HLV40_RS01870

7864. S 3 Hydroxyacetylthio acid transport diffusion C40   periplasm
   3 Hydroxy 4 acetylthiobutanoic acid [c 13] => 3 Hydroxy 4 acetylthiobutanoic acid [extracellular space]
   Genes: HLV40_RS15605

7865. MNXR156348_e9
   3 Hydroxy 4 acetylthiobutanoic acid [extracellular space] => MNXM1091756 [cytosol_9]

7866. MNXR156348_e9_r
   MNXM1091756 [cytosol_9] => 3 Hydroxy 4 acetylthiobutanoic acid [extracellular space]
   Genes: HLX52_04130

7867. MNXR156348_e6
   3 Hydroxy 4 acetylthiobutanoic acid [extracellular space] => MNXM1091756 [cytosol_6]

7868. MNXR156348_e6_r
   MNXM1091756 [cytosol_6] => 3 Hydroxy 4 acetylthiobutanoic acid [extracellular space]

7869. MNXR156348_e8
   3 Hydroxy 4 acetylthiobutanoic acid [extracellular space] => MNXM1091756 [cytosol_8]

7870. MNXR156348_e8_r
   MNXM1091756 [cytosol_8] => 3 Hydroxy 4 acetylthiobutanoic acid [extracellular space]

7871. MNXR156348_e14
   3 Hydroxy 4 acetylthiobutanoic acid [extracellular space] => MNXM1091756 [cytosol_14]

7872. MNXR156348_e14_r
   MNXM1091756 [cytosol_14] => 3 Hydroxy 4 acetylthiobutanoic acid [extracellular space]

7873. MNXR156348_e4
   3 Hydroxy 4 acetylthiobutanoic acid [extracellular space] => MNXM1091756 [cytosol_4]

7874. MNXR156348_e4_r
   MNXM1091756 [cytosol_4] => 3 Hydroxy 4 acetylthiobutanoic acid [extracellular space]

7875. Indoleacetaldehyde transport  extracellular
   Indole 3 acetaldehyde [c 13] => Indole 3 acetaldehyde [extracellular space]
   Genes: HLV40_RS03655

7876. Indoleacetaldehyde transport  extracellular
   Indole 3 acetaldehyde [extracellular space] => Indole 3 acetaldehyde [c 13]
   Genes: HLV40_RS09900

7877. MNXR100791_e7_r
   Indole 3 acetaldehyde [extracellular space] => MNXM518 [cytosol_7]

7878. MNXR100791_e7
   MNXM518 [cytosol_7] => Indole 3 acetaldehyde [extracellular space]

7879. MNXR100791_e9_r
   Indole 3 acetaldehyde [extracellular space] => MNXM518 [cytosol_9]
   Genes: HLX52_07770

7880. MNXR100791_e9
   MNXM518 [cytosol_9] => Indole 3 acetaldehyde [extracellular space]
   Genes: HLX52_00165

7881. MNXR100791_e6_r
   Indole 3 acetaldehyde [extracellular space] => MNXM518 [cytosol_6]

7882. MNXR100791_e6
   MNXM518 [cytosol_6] => Indole 3 acetaldehyde [extracellular space]

7883. MNXR100791_e14_r
   Indole 3 acetaldehyde [extracellular space] => MNXM518 [cytosol_14]

7884. MNXR100791_e14
   MNXM518 [cytosol_14] => Indole 3 acetaldehyde [extracellular space]

7885. MNXR100791_e3_r
   Indole 3 acetaldehyde [extracellular space] => MNXM518 [cytosol_3]

7886. MNXR100791_e3
   MNXM518 [cytosol_3] => Indole 3 acetaldehyde [extracellular space]

7887. Indole transport via proton symport, irreversible (periplasm)
   H+ [extracellular space] + Indole [extracellular space] => H+ [c 13] + Indole [c 13]
   Genes: HLV40_RS13020

7888. Indole transport via diffusion (extracellular to periplasm)
   Indole [c 13] => Indole [extracellular space]

7889. Indole transport via diffusion (extracellular to periplasm)
   Indole [extracellular space] => Indole [c 13]

7890. MNXR145298_c1_r
   Indole [extracellular space] => MNXM735090 [cytosol_1]

7891. MNXR145298_c1
   MNXM735090 [cytosol_1] => Indole [extracellular space]

7892. MNXR145298_c10_r
   Indole [extracellular space] => MNXM735090 [cytosol_10]

7893. MNXR145298_c10
   MNXM735090 [cytosol_10] => Indole [extracellular space]

7894. MNXR145298_c7_r
   Indole [extracellular space] => MNXM735090 [cytosol_7]

7895. MNXR145298_c7
   MNXM735090 [cytosol_7] => Indole [extracellular space]

7896. MNXR145298_c2_r
   Indole [extracellular space] => MNXM735090 [cytosol_2]

7897. MNXR145298_c2
   MNXM735090 [cytosol_2] => Indole [extracellular space]

7898. MNXR145296_e9
   H+ [extracellular space] + Indole [extracellular space] => MNXM1 [cytosol_9] + MNXM735090 [cytosol_9]

7899. MNXR145298_c9
   MNXM735090 [cytosol_9] => Indole [extracellular space]

7900. MNXR145298_c9_r
   Indole [extracellular space] => MNXM735090 [cytosol_9]

7901. MNXR145296_e6
   H+ [extracellular space] + Indole [extracellular space] => MNXM1 [cytosol_6] + MNXM735090 [cytosol_6]
   Genes: HLX48_RS05665 or (HLX48_RS05660 and HLX48_RS05665) or (HLX48_RS05665 and HLX48_RS12265) or (HLX48_RS05660 and HLX48_RS05665 and HLX48_RS12265)

7902. MNXR145298_c6
   MNXM735090 [cytosol_6] => Indole [extracellular space]

7903. MNXR145298_c6_r
   Indole [extracellular space] => MNXM735090 [cytosol_6]

7904. MNXR145298_c5_r
   Indole [extracellular space] => MNXM735090 [cytosol_5]

7905. MNXR145298_c5
   MNXM735090 [cytosol_5] => Indole [extracellular space]

7906. MNXR145296_e8
   H+ [extracellular space] + Indole [extracellular space] => MNXM1 [cytosol_8] + MNXM735090 [cytosol_8]
   Genes: HLX50_15335 or (HLX50_01175 and HLX50_15335) or (HLX50_03180 and HLX50_15330) or (HLX50_15330 and HLX50_15335) or (HLX50_15335 and HLX50_21450) or (HLX50_01175 and HLX50_15330 and HLX50_15335)

7907. MNXR145298_c8
   MNXM735090 [cytosol_8] => Indole [extracellular space]

7908. MNXR145298_c8_r
   Indole [extracellular space] => MNXM735090 [cytosol_8]

7909. MNXR145298_c12_r
   Indole [extracellular space] => MNXM735090 [cytosol_12]

7910. MNXR145298_c12
   MNXM735090 [cytosol_12] => Indole [extracellular space]

7911. MNXR145296_e14
   H+ [extracellular space] + Indole [extracellular space] => MNXM1 [cytosol_14] + MNXM735090 [cytosol_14]
   Genes: HLV39_RS00715 or (HLV39_RS00710 and HLV39_RS00715) or (HLV39_RS00715 and HLV39_RS14410) or (HLV39_RS00710 and HLV39_RS00715 and HLV39_RS14410)

7912. MNXR145298_c14
   MNXM735090 [cytosol_14] => Indole [extracellular space]

7913. MNXR145298_c14_r
   Indole [extracellular space] => MNXM735090 [cytosol_14]

7914. MNXR145298_c4_r
   Indole [extracellular space] => MNXM735090 [cytosol_4]

7915. MNXR145298_c4
   MNXM735090 [cytosol_4] => Indole [extracellular space]

7916. MNXR145298_c11_r
   Indole [extracellular space] => MNXM735090 [cytosol_11]

7917. MNXR145298_c11
   MNXM735090 [cytosol_11] => Indole [extracellular space]

7918. MNXR145298_c3_r
   Indole [extracellular space] => MNXM735090 [cytosol_3]

7919. MNXR145298_c3
   MNXM735090 [cytosol_3] => Indole [extracellular space]

7920. Methanol reversible transport via diffusion (periplasm)
   Methanol [extracellular space] => Methanol [c 13]
   Genes: HLV40_RS13155

7921. Methanol reversible transport via diffusion (periplasm)
   Methanol [c 13] => Methanol [extracellular space]

7922. MNXR101464_e1
   Methanol [extracellular space] => MNXM729800 [cytosol_1]
   Genes: HLX43_02270

7923. MNXR101464_e1_r
   MNXM729800 [cytosol_1] => Methanol [extracellular space]
   Genes: HLX43_00620

7924. MNXR101464_e10
   Methanol [extracellular space] => MNXM729800 [cytosol_10]
   Genes: none (spontaneous)

7925. MNXR101464_e10_r
   MNXM729800 [cytosol_10] => Methanol [extracellular space]
   Genes: none (spontaneous)

7926. MNXR101464_e7
   Methanol [extracellular space] => MNXM729800 [cytosol_7]
   Genes: none (spontaneous)

7927. MNXR101464_e7_r
   MNXM729800 [cytosol_7] => Methanol [extracellular space]
   Genes: none (spontaneous)

7928. MNXR101464_c2
   Methanol [extracellular space] => MNXM729800 [cytosol_2]

7929. MNXR101464_c2_r
   MNXM729800 [cytosol_2] => Methanol [extracellular space]

7930. MNXR101464_e9
   Methanol [extracellular space] => MNXM729800 [cytosol_9]
   Genes: HLX52_06920

7931. MNXR101464_e9_r
   MNXM729800 [cytosol_9] => Methanol [extracellular space]
   Genes: HLX52_02855

7932. MNXR101464_e6
   Methanol [extracellular space] => MNXM729800 [cytosol_6]
   Genes: none (spontaneous)

7933. MNXR101464_e6_r
   MNXM729800 [cytosol_6] => Methanol [extracellular space]
   Genes: none (spontaneous)

7934. MNXR101464_e5
   Methanol [extracellular space] => MNXM729800 [cytosol_5]
   Genes: none (spontaneous)

7935. MNXR101464_e5_r
   MNXM729800 [cytosol_5] => Methanol [extracellular space]
   Genes: none (spontaneous)

7936. MNXR101464_e8
   Methanol [extracellular space] => MNXM729800 [cytosol_8]
   Genes: none (spontaneous)

7937. MNXR101464_e8_r
   MNXM729800 [cytosol_8] => Methanol [extracellular space]
   Genes: none (spontaneous)

7938. MNXR101464_e12
   Methanol [extracellular space] => MNXM729800 [cytosol_12]
   Genes: none (spontaneous)

7939. MNXR101464_e12_r
   MNXM729800 [cytosol_12] => Methanol [extracellular space]
   Genes: none (spontaneous)

7940. MNXR101464_e14
   Methanol [extracellular space] => MNXM729800 [cytosol_14]
   Genes: none (spontaneous)

7941. MNXR101464_e14_r
   MNXM729800 [cytosol_14] => Methanol [extracellular space]
   Genes: none (spontaneous)

7942. MNXR101464_c4
   Methanol [extracellular space] => MNXM729800 [cytosol_4]

7943. MNXR101464_c4_r
   MNXM729800 [cytosol_4] => Methanol [extracellular space]

7944. MNXR101464_e11
   Methanol [extracellular space] => MNXM729800 [cytosol_11]
   Genes: none (spontaneous)

7945. MNXR101464_e11_r
   MNXM729800 [cytosol_11] => Methanol [extracellular space]
   Genes: none (spontaneous)

7946. MNXR101464_c3
   Methanol [extracellular space] => MNXM729800 [cytosol_3]

7947. MNXR101464_c3_r
   MNXM729800 [cytosol_3] => Methanol [extracellular space]

7948. export_MNXM729800_3
   MNXM729800 [cytosol_3] => Methanol [extracellular space]

7949. export_MNXM729800_5
   MNXM729800 [cytosol_5] => Methanol [extracellular space]

7950. export_MNXM729800_1
   MNXM729800 [cytosol_1] => Methanol [extracellular space]

7951. D-methionine transport via ABC system
   ATP [c 13] + H2O [c 13] + D-Methionine [extracellular space] => H+ [c 13] + D-Methionine [c 13] + ADP [c 13] + Phosphate [c 13]
   Genes: none (spontaneous)

7952. Molybdate transport via ABC system
   ATP [c 13] + H2O [c 13] + Molybdate [extracellular space] => H+ [c 13] + ADP [c 13] + Molybdate [c 13] + Phosphate [c 13]
   Genes: HLV40_RS10545 and HLV40_RS10550

7953. T06232b
   ATP [c 13] + Molybdate [c 13] + H2O [c 13] => H+ [c 13] + ADP [c 13] + Phosphate [c 13] + Molybdate [extracellular space]
   Genes: HLV40_RS08490

7954. molybdate transport via diffusion (extracellular to periplasm)
   Molybdate [extracellular space] => Molybdate [c 13]

7955. molybdate transport via diffusion (extracellular to periplasm)
   Molybdate [c 13] => Molybdate [extracellular space]

7956. MNXR101689_e1
   Molybdate [extracellular space] + H2O [cytosol_1] + MNXM3 [cytosol_1] => MNXM1 [cytosol_1] + MNXM40333 [cytosol_1] + MNXM9 [cytosol_1] + MNXM726092 [cytosol_1]
   Genes: HLX43_14190

7957. MNXR101690_c1
   MNXM726092 [cytosol_1] => Molybdate [extracellular space]

7958. MNXR101690_c1_r
   Molybdate [extracellular space] => MNXM726092 [cytosol_1]

7959. MNXR101689_e10
   Molybdate [extracellular space] + H2O [cytosol_10] + MNXM3 [cytosol_10] => MNXM1 [cytosol_10] + MNXM40333 [cytosol_10] + MNXM9 [cytosol_10] + MNXM726092 [cytosol_10]
   Genes: HLX51_02200 or HLX51_06580 or (HLX51_05355 and HLX51_05360 and HLX51_05365)

7960. MNXR159711_e10
   H2O [cytosol_10] + MNXM3 [cytosol_10] + MNXM726092 [cytosol_10] => Molybdate [extracellular space] + MNXM1 [cytosol_10] + MNXM40333 [cytosol_10] + MNXM9 [cytosol_10]
   Genes: HLX51_05355 and HLX51_05360 and HLX51_05365

7961. MNXR101690_c10_r
   Molybdate [extracellular space] => MNXM726092 [cytosol_10]

7962. MNXR101690_c10
   MNXM726092 [cytosol_10] => Molybdate [extracellular space]

7963. MNXR101689_e7
   Molybdate [extracellular space] + H2O [cytosol_7] + MNXM3 [cytosol_7] => MNXM1 [cytosol_7] + MNXM9 [cytosol_7] + MNXM40333 [cytosol_7] + MNXM726092 [cytosol_7]
   Genes: HLX49_RS00620 and HLX49_RS00625

7964. MNXR101690_c7
   MNXM726092 [cytosol_7] => Molybdate [extracellular space]

7965. MNXR101690_c7_r
   Molybdate [extracellular space] => MNXM726092 [cytosol_7]

7966. MNXR101689_e2
   Molybdate [extracellular space] + H2O [cytosol_2] + MNXM3 [cytosol_2] => MNXM1 [cytosol_2] + MNXM40333 [cytosol_2] + MNXM9 [cytosol_2] + MNXM726092 [cytosol_2]
   Genes: HLX44_RS08085 or (HLX44_RS04115 and HLX44_RS04110)

7967. MNXR159711_e2
   H2O [cytosol_2] + MNXM3 [cytosol_2] + MNXM726092 [cytosol_2] => Molybdate [extracellular space] + MNXM1 [cytosol_2] + MNXM40333 [cytosol_2] + MNXM9 [cytosol_2]
   Genes: HLX44_RS08085

7968. MNXR101690_c2_r
   Molybdate [extracellular space] => MNXM726092 [cytosol_2]

7969. MNXR101690_c2
   MNXM726092 [cytosol_2] => Molybdate [extracellular space]

7970. MNXR101689_e9
   Molybdate [extracellular space] + H2O [cytosol_9] + MNXM3 [cytosol_9] => MNXM1 [cytosol_9] + MNXM9 [cytosol_9] + MNXM40333 [cytosol_9] + MNXM726092 [cytosol_9]
   Genes: HLX52_10240

7971. MNXR101690_c9
   MNXM726092 [cytosol_9] => Molybdate [extracellular space]

7972. MNXR101690_c9_r
   Molybdate [extracellular space] => MNXM726092 [cytosol_9]

7973. MNXR101689_e6
   Molybdate [extracellular space] + MNXM3 [cytosol_6] + H2O [cytosol_6] => MNXM1 [cytosol_6] + MNXM40333 [cytosol_6] + MNXM9 [cytosol_6] + MNXM726092 [cytosol_6]
   Genes: HLX48_RS02215 or HLX48_RS14620 or (HLX48_RS04550 and HLX48_RS11030) or (HLX48_RS06575 and HLX48_RS11030) or (HLX48_RS04550 and HLX48_RS06570 and HLX48_RS11030) or (HLX48_RS06570 and HLX48_RS06575 and HLX48_RS11030)

7974. MNXR159711_e6
   MNXM3 [cytosol_6] + H2O [cytosol_6] + MNXM726092 [cytosol_6] => Molybdate [extracellular space] + MNXM1 [cytosol_6] + MNXM40333 [cytosol_6] + MNXM9 [cytosol_6]

7975. MNXR101690_c6_r
   Molybdate [extracellular space] => MNXM726092 [cytosol_6]

7976. MNXR101690_c6
   MNXM726092 [cytosol_6] => Molybdate [extracellular space]

7977. MNXR101689_e5
   Molybdate [extracellular space] + MNXM3 [cytosol_5] + H2O [cytosol_5] => MNXM1 [cytosol_5] + MNXM9 [cytosol_5] + MNXM40333 [cytosol_5] + MNXM726092 [cytosol_5]
   Genes: HLX47_RS04055 and HLX47_RS04050 and HLX47_RS04060

7978. MNXR101690_c5
   MNXM726092 [cytosol_5] => Molybdate [extracellular space]

7979. MNXR101690_c5_r
   Molybdate [extracellular space] => MNXM726092 [cytosol_5]

7980. MNXR101689_e8
   Molybdate [extracellular space] + H2O [cytosol_8] + MNXM3 [cytosol_8] => MNXM1 [cytosol_8] + MNXM9 [cytosol_8] + MNXM40333 [cytosol_8] + MNXM726092 [cytosol_8]
   Genes: HLX50_19845

7981. MNXR101690_c8
   MNXM726092 [cytosol_8] => Molybdate [extracellular space]

7982. MNXR101690_c8_r
   Molybdate [extracellular space] => MNXM726092 [cytosol_8]

7983. MNXR101689_e12
   Molybdate [extracellular space] + H2O [cytosol_12] + MNXM3 [cytosol_12] => MNXM1 [cytosol_12] + MNXM40333 [cytosol_12] + MNXM9 [cytosol_12] + MNXM726092 [cytosol_12]
   Genes: HLV32_RS01570 or HLV32_RS08460 or HLV32_RS08475 or (HLV32_RS08475 and HLV32_RS08470)

7984. MNXR101690_c12
   MNXM726092 [cytosol_12] => Molybdate [extracellular space]

7985. MNXR101690_c12_r
   Molybdate [extracellular space] => MNXM726092 [cytosol_12]

7986. MNXR101689_e14
   Molybdate [extracellular space] + H2O [cytosol_14] + MNXM3 [cytosol_14] => MNXM1 [cytosol_14] + MNXM9 [cytosol_14] + MNXM40333 [cytosol_14] + MNXM726092 [cytosol_14]
   Genes: HLV39_RS00995 or HLV39_RS11040

7987. MNXR101690_c14
   MNXM726092 [cytosol_14] => Molybdate [extracellular space]

7988. MNXR101690_c14_r
   Molybdate [extracellular space] => MNXM726092 [cytosol_14]

7989. MNXR101689_e4
   Molybdate [extracellular space] + H2O [cytosol_4] + MNXM3 [cytosol_4] => MNXM1 [cytosol_4] + MNXM9 [cytosol_4] + MNXM40333 [cytosol_4] + MNXM726092 [cytosol_4]
   Genes: HLX46_RS00940 or (HLX46_RS08775 and HLX46_RS08770 and HLX46_RS14150)

7990. MNXR159711_e4
   H2O [cytosol_4] + MNXM3 [cytosol_4] + MNXM726092 [cytosol_4] => Molybdate [extracellular space] + MNXM1 [cytosol_4] + MNXM9 [cytosol_4] + MNXM40333 [cytosol_4]
   Genes: HLX46_RS08775 and HLX46_RS08770 and HLX46_RS14150

7991. MNXR101690_c4_r
   Molybdate [extracellular space] => MNXM726092 [cytosol_4]

7992. MNXR101690_c4
   MNXM726092 [cytosol_4] => Molybdate [extracellular space]

7993. MNXR101689_e11
   Molybdate [extracellular space] + H2O [cytosol_11] + MNXM3 [cytosol_11] => MNXM1 [cytosol_11] + MNXM40333 [cytosol_11] + MNXM9 [cytosol_11] + MNXM726092 [cytosol_11]
   Genes: HRD57_01405 or HRD57_01420 or (HRD57_01405 and HRD57_01410)

7994. MNXR101690_c11
   MNXM726092 [cytosol_11] => Molybdate [extracellular space]

7995. MNXR101690_c11_r
   Molybdate [extracellular space] => MNXM726092 [cytosol_11]

7996. MNXR101689_e3
   Molybdate [extracellular space] + H2O [cytosol_3] + MNXM3 [cytosol_3] => MNXM1 [cytosol_3] + MNXM9 [cytosol_3] + MNXM40333 [cytosol_3] + MNXM726092 [cytosol_3]
   Genes: HLX45_05430 or (HLX45_03440 and HLX45_03445)

7997. MNXR101690_c3
   MNXM726092 [cytosol_3] => Molybdate [extracellular space]

7998. MNXR101690_c3_r
   Molybdate [extracellular space] => MNXM726092 [cytosol_3]

7999. Passive diffusion
   M-Xylene [extracellular space] => M-Xylene [c 13]
   Genes: none (spontaneous)

8000. Passive diffusion
   M-Xylene [c 13] => M-Xylene [extracellular space]
   Genes: none (spontaneous)

8001. MNXR101794_e9
   M-Xylene [extracellular space] => MNXM3300 [cytosol_9]
   Genes: none (spontaneous)

8002. MNXR101794_e9_r
   MNXM3300 [cytosol_9] => M-Xylene [extracellular space]
   Genes: none (spontaneous)

8003. MNXR101794_e6
   M-Xylene [extracellular space] => MNXM3300 [cytosol_6]

8004. MNXR101794_e6_r
   MNXM3300 [cytosol_6] => M-Xylene [extracellular space]

8005. MNXR101794_e8
   M-Xylene [extracellular space] => MNXM3300 [cytosol_8]

8006. MNXR101794_e8_r
   MNXM3300 [cytosol_8] => M-Xylene [extracellular space]

8007. MNXR101794_e14
   M-Xylene [extracellular space] => MNXM3300 [cytosol_14]

8008. MNXR101794_e14_r
   MNXM3300 [cytosol_14] => M-Xylene [extracellular space]

8009. Nicotinic acid uptake (periplasm)
   Nicotinate [extracellular space] => Nicotinate [c 13]
   Genes: HLV40_RS06300 or HLV40_RS07410 or HLV40_RS13140

8010. NO transport (diffusion)
   Nitric oxide [extracellular space] => Nitric oxide [c 13]
   Genes: HLV40_RS13170

8011. NO transport (diffusion)
   Nitric oxide [c 13] => Nitric oxide [extracellular space]
   Genes: HLV40_RS00675

8012. MNXR191149_e1
   Nitric oxide [extracellular space] => MNXM1107902 [cytosol_1]
   Genes: HLX43_07925

8013. MNXR191149_e1_r
   MNXM1107902 [cytosol_1] => Nitric oxide [extracellular space]
   Genes: HLX43_09005

8014. MNXR191149_e10
   Nitric oxide [extracellular space] => MNXM1107902 [cytosol_10]

8015. MNXR191149_e10_r
   MNXM1107902 [cytosol_10] => Nitric oxide [extracellular space]

8016. MNXR191149_e2
   Nitric oxide [extracellular space] => MNXM1107902 [cytosol_2]
   Genes: none (spontaneous)

8017. MNXR191149_e2_r
   MNXM1107902 [cytosol_2] => Nitric oxide [extracellular space]
   Genes: none (spontaneous)

8018. MNXR191149_e9
   Nitric oxide [extracellular space] => MNXM1107902 [cytosol_9]
   Genes: HLX52_06935 or HLX52_09285

8019. MNXR191149_e9_r
   MNXM1107902 [cytosol_9] => Nitric oxide [extracellular space]

8020. MNXR191149_e6
   Nitric oxide [extracellular space] => MNXM1107902 [cytosol_6]
   Genes: none (spontaneous)

8021. MNXR191149_e6_r
   MNXM1107902 [cytosol_6] => Nitric oxide [extracellular space]
   Genes: none (spontaneous)

8022. MNXR102004_e8
   2 Nitric oxide [extracellular space] + MNXM223 [cytosol_8] => Nitrous oxide [extracellular space] + H2O [extracellular space] + MNXM509 [cytosol_8]
   Genes: HLX50_22895

8023. MNXR191149_e8
   Nitric oxide [extracellular space] => MNXM1107902 [cytosol_8]
   Genes: none (spontaneous)

8024. MNXR191149_e8_r
   MNXM1107902 [cytosol_8] => Nitric oxide [extracellular space]
   Genes: none (spontaneous)

8025. MNXR191149_e14
   Nitric oxide [extracellular space] => MNXM1107902 [cytosol_14]

8026. MNXR191149_e14_r
   MNXM1107902 [cytosol_14] => Nitric oxide [extracellular space]

8027. MNXR191149_e4
   Nitric oxide [extracellular space] => MNXM1107902 [cytosol_4]

8028. MNXR191149_e4_r
   MNXM1107902 [cytosol_4] => Nitric oxide [extracellular space]

8029. Octadecenoate transport via proton symport
   H+ [extracellular space] + Octadecenoate (n-C18:1) [extracellular space] => H+ [c 13] + Octadecenoate (n-C18:1) [c 13]

8030. Phenylacetaldehyde transport via ABC system  periplasm
   ATP [c 13] + H2O [c 13] + Phenylacetaldehyde [extracellular space] => H+ [c 13] + ADP [c 13] + Phenylacetaldehyde [c 13] + Phosphate [c 13]

8031. Protoheme transport via ABC system  periplasm to cytosol
   ATP [c 13] + H2O [c 13] + Protoheme [extracellular space] => H+ [c 13] + Protoheme [c 13] + ADP [c 13] + Phosphate [c 13]

8032. L-Rhamnose transport (transport mechanism unknown - evidence from biolog data)
   L-Rhamnose [extracellular space] => L-Rhamnose [c 13]
   Genes: HLV40_RS06690 and HLV40_RS06695

8033. L-Rhamnose transport (transport mechanism unknown - evidence from biolog data)
   L-Rhamnose [c 13] => L-Rhamnose [extracellular space]
   Genes: HLV40_RS14790

8034. L-rhamnose transport (ATP-dependent)
   ATP [c 13] + H2O [c 13] + L-Rhamnose [extracellular space] => H+ [c 13] + ADP [c 13] + L-Rhamnose [c 13] + Phosphate [c 13]
   Genes: HLV40_RS13595 or HLV40_RS14535 or (HLV40_RS04445 and HLV40_RS04450) or (HLV40_RS06135 and HLV40_RS06140) or (HLV40_RS06135 and HLV40_RS06140 and HLV40_RS09325) or (HLV40_RS06135 and HLV40_RS06140 and HLV40_RS14535)

8035. MNXR104040_e1
   L-Rhamnose [extracellular space] + H2O [cytosol_1] + MNXM3 [cytosol_1] => MNXM1 [cytosol_1] + MNXM40333 [cytosol_1] + MNXM9 [cytosol_1] + MNXM733618 [cytosol_1]
   Genes: HLX43_07490

8036. MNXR146307_e1
   H+ [extracellular space] + L-Rhamnose [extracellular space] => MNXM1 [cytosol_1] + MNXM733618 [cytosol_1]
   Genes: HLX43_13765

8037. MNXR146310_e10
   L-Rhamnose [extracellular space] => MNXM733618 [cytosol_10]

8038. MNXR146310_e10_r
   MNXM733618 [cytosol_10] => L-Rhamnose [extracellular space]

8039. MNXR104040_e10
   L-Rhamnose [extracellular space] + H2O [cytosol_10] + MNXM3 [cytosol_10] => MNXM1 [cytosol_10] + MNXM40333 [cytosol_10] + MNXM9 [cytosol_10] + MNXM733618 [cytosol_10]
   Genes: HLX51_08565

8040. MNXR146310_e7
   L-Rhamnose [extracellular space] => MNXM733618 [cytosol_7]

8041. MNXR146310_e7_r
   MNXM733618 [cytosol_7] => L-Rhamnose [extracellular space]

8042. MNXR104040_e7
   L-Rhamnose [extracellular space] + H2O [cytosol_7] + MNXM3 [cytosol_7] => MNXM1 [cytosol_7] + MNXM9 [cytosol_7] + MNXM40333 [cytosol_7] + MNXM733618 [cytosol_7]
   Genes: HLX49_RS12570 and HLX49_RS14715 and HLX49_RS14710

8043. MNXR104040_e2
   L-Rhamnose [extracellular space] + H2O [cytosol_2] + MNXM3 [cytosol_2] => MNXM1 [cytosol_2] + MNXM40333 [cytosol_2] + MNXM9 [cytosol_2] + MNXM733618 [cytosol_2]
   Genes: HLX44_RS03775 and HLX44_RS03770

8044. MNXR146307_e2
   H+ [extracellular space] + L-Rhamnose [extracellular space] => MNXM1 [cytosol_2] + MNXM733618 [cytosol_2]
   Genes: HLX44_RS10710

8045. MNXR146310_e6
   L-Rhamnose [extracellular space] => MNXM733618 [cytosol_6]

8046. MNXR146310_e6_r
   MNXM733618 [cytosol_6] => L-Rhamnose [extracellular space]

8047. MNXR104040_e6
   L-Rhamnose [extracellular space] + MNXM3 [cytosol_6] + H2O [cytosol_6] => MNXM1 [cytosol_6] + MNXM40333 [cytosol_6] + MNXM9 [cytosol_6] + MNXM733618 [cytosol_6]
   Genes: HLX48_RS07515

8048. MNXR146307_e5
   H+ [extracellular space] + L-Rhamnose [extracellular space] => MNXM1 [cytosol_5] + MNXM733618 [cytosol_5]
   Genes: HLX47_RS13250

8049. MNXR146307_e12
   H+ [extracellular space] + L-Rhamnose [extracellular space] => MNXM1 [cytosol_12] + MNXM733618 [cytosol_12]

8050. MNXR146310_e14
   L-Rhamnose [extracellular space] => MNXM733618 [cytosol_14]

8051. MNXR146310_e14_r
   MNXM733618 [cytosol_14] => L-Rhamnose [extracellular space]

8052. MNXR104040_e14
   L-Rhamnose [extracellular space] + H2O [cytosol_14] + MNXM3 [cytosol_14] => MNXM1 [cytosol_14] + MNXM9 [cytosol_14] + MNXM40333 [cytosol_14] + MNXM733618 [cytosol_14]
   Genes: HLV39_RS14890 and HLV39_RS14895

8053. MNXR146310_e4
   L-Rhamnose [extracellular space] => MNXM733618 [cytosol_4]

8054. MNXR146310_e4_r
   MNXM733618 [cytosol_4] => L-Rhamnose [extracellular space]

8055. MNXR104040_e4
   L-Rhamnose [extracellular space] + H2O [cytosol_4] + MNXM3 [cytosol_4] => MNXM1 [cytosol_4] + MNXM9 [cytosol_4] + MNXM40333 [cytosol_4] + MNXM733618 [cytosol_4]
   Genes: HLX46_RS14335

8056. MNXR104040_e3
   L-Rhamnose [extracellular space] + H2O [cytosol_3] + MNXM3 [cytosol_3] => MNXM1 [cytosol_3] + MNXM9 [cytosol_3] + MNXM40333 [cytosol_3] + MNXM733618 [cytosol_3]
   Genes: HLX45_07865 and HLX45_07870

8057. Selenite transport via diffusion, cytosol
   Selenite [extracellular space] => Selenite [c 13]
   Genes: HLV40_RS05010 or HLV40_RS10545 or (HLV40_RS05005 and HLV40_RS05010)

8058. Selenite transport via diffusion, cytosol
   Selenite [c 13] => Selenite [extracellular space]
   Genes: HLV40_RS12270

8059. Selenite ABC transporter (periplasm)
   ATP [c 13] + H2O [c 13] + Selenite [extracellular space] => H+ [c 13] + Selenite [c 13] + ADP [c 13] + Phosphate [c 13]
   Genes: HLV40_RS10545

8060. Selenite transport via proton symport (periplasm)
   H+ [extracellular space] + Selenite [extracellular space] => H+ [c 13] + Selenite [c 13]
   Genes: HLV40_RS10545

8061. MNXR104325_e2
   Selenite [extracellular space] => MNXM1157 [cytosol_2]

8062. MNXR104325_e2_r
   MNXM1157 [cytosol_2] => Selenite [extracellular space]

8063. MNXR124028_e2
   Selenite [extracellular space] + H2O [cytosol_2] + MNXM3 [cytosol_2] => MNXM1 [cytosol_2] + MNXM40333 [cytosol_2] + MNXM9 [cytosol_2] + MNXM1157 [cytosol_2]
   Genes: HLX44_RS10985 or (HLX44_RS03165 and HLX44_RS10985)

8064. MNXR104445_e2
   H+ [extracellular space] + Selenite [extracellular space] => MNXM1 [cytosol_2] + MNXM1157 [cytosol_2]
   Genes: HLX44_RS10985

8065. MNXR104325_e9
   Selenite [extracellular space] => MNXM1157 [cytosol_9]
   Genes: HLX52_04740

8066. MNXR104325_e9_r
   MNXM1157 [cytosol_9] => Selenite [extracellular space]

8067. MNXR124028_e9
   Selenite [extracellular space] + H2O [cytosol_9] + MNXM3 [cytosol_9] => MNXM1 [cytosol_9] + MNXM9 [cytosol_9] + MNXM40333 [cytosol_9] + MNXM1157 [cytosol_9]
   Genes: HLX52_04740

8068. MNXR104445_e9
   H+ [extracellular space] + Selenite [extracellular space] => MNXM1 [cytosol_9] + MNXM1157 [cytosol_9]
   Genes: HLX52_04740

8069. MNXR104325_e6
   Selenite [extracellular space] => MNXM1157 [cytosol_6]

8070. MNXR104325_e6_r
   MNXM1157 [cytosol_6] => Selenite [extracellular space]

8071. MNXR124028_e6
   Selenite [extracellular space] + MNXM3 [cytosol_6] + H2O [cytosol_6] => MNXM1 [cytosol_6] + MNXM40333 [cytosol_6] + MNXM9 [cytosol_6] + MNXM1157 [cytosol_6]
   Genes: (HLX48_RS05820 and HLX48_RS05825 and HLX48_RS05830) or (HLX48_RS05815 and HLX48_RS05820 and HLX48_RS05825 and HLX48_RS05830)

8072. MNXR104445_e6
   H+ [extracellular space] + Selenite [extracellular space] => MNXM1 [cytosol_6] + MNXM1157 [cytosol_6]
   Genes: HLX48_RS05815 and HLX48_RS05820 and HLX48_RS05825 and HLX48_RS05830

8073. MNXR104325_e5
   Selenite [extracellular space] => MNXM1157 [cytosol_5]

8074. MNXR104325_e5_r
   MNXM1157 [cytosol_5] => Selenite [extracellular space]

8075. MNXR124028_e5
   Selenite [extracellular space] + MNXM3 [cytosol_5] + H2O [cytosol_5] => MNXM1 [cytosol_5] + MNXM9 [cytosol_5] + MNXM40333 [cytosol_5] + MNXM1157 [cytosol_5]
   Genes: HLX47_RS13425

8076. MNXR104445_e5
   H+ [extracellular space] + Selenite [extracellular space] => MNXM1 [cytosol_5] + MNXM1157 [cytosol_5]
   Genes: HLX47_RS13425

8077. MNXR104325_e8
   Selenite [extracellular space] => MNXM1157 [cytosol_8]

8078. MNXR104325_e8_r
   MNXM1157 [cytosol_8] => Selenite [extracellular space]

8079. MNXR124028_e8
   Selenite [extracellular space] + H2O [cytosol_8] + MNXM3 [cytosol_8] => MNXM1 [cytosol_8] + MNXM9 [cytosol_8] + MNXM40333 [cytosol_8] + MNXM1157 [cytosol_8]
   Genes: (HLX50_09555 and HLX50_09560 and HLX50_09565) or (HLX50_09550 and HLX50_09555 and HLX50_09560 and HLX50_09565)

8080. MNXR104445_e8
   H+ [extracellular space] + Selenite [extracellular space] => MNXM1 [cytosol_8] + MNXM1157 [cytosol_8]
   Genes: HLX50_09550 and HLX50_09555 and HLX50_09560 and HLX50_09565

8081. MNXR104325_e14
   Selenite [extracellular space] => MNXM1157 [cytosol_14]

8082. MNXR104325_e14_r
   MNXM1157 [cytosol_14] => Selenite [extracellular space]

8083. MNXR124028_e14
   Selenite [extracellular space] + H2O [cytosol_14] + MNXM3 [cytosol_14] => MNXM1 [cytosol_14] + MNXM9 [cytosol_14] + MNXM40333 [cytosol_14] + MNXM1157 [cytosol_14]
   Genes: (HLV39_RS12495 and HLV39_RS12490 and HLV39_RS12485) or (HLV39_RS12495 and HLV39_RS12490 and HLV39_RS12485 and HLV39_RS12480)

8084. MNXR104445_e14
   H+ [extracellular space] + Selenite [extracellular space] => MNXM1 [cytosol_14] + MNXM1157 [cytosol_14]
   Genes: HLV39_RS12495 and HLV39_RS12490 and HLV39_RS12485 and HLV39_RS12480

8085. MNXR104325_e4
   Selenite [extracellular space] => MNXM1157 [cytosol_4]

8086. MNXR104325_e4_r
   MNXM1157 [cytosol_4] => Selenite [extracellular space]

8087. MNXR104325_e11
   Selenite [extracellular space] => MNXM1157 [cytosol_11]

8088. MNXR104325_e11_r
   MNXM1157 [cytosol_11] => Selenite [extracellular space]

8089. MNXR124028_e11
   Selenite [extracellular space] + H2O [cytosol_11] + MNXM3 [cytosol_11] => MNXM1 [cytosol_11] + MNXM40333 [cytosol_11] + MNXM9 [cytosol_11] + MNXM1157 [cytosol_11]
   Genes: HRD57_04025

8090. MNXR104445_e11
   H+ [extracellular space] + Selenite [extracellular space] => MNXM1 [cytosol_11] + MNXM1157 [cytosol_11]
   Genes: HRD57_01225 or HRD57_04025

8091. Selenatenate transport via ABC system (periplasm)
   ATP [c 13] + H2O [c 13] + Selenate [extracellular space] => H+ [c 13] + Selenate [c 13] + ADP [c 13] + Phosphate [c 13]
   Genes: HLV40_RS10545

8092. Selenate transport via proton symport (periplasm)
   2 H+ [extracellular space] + Selenate [extracellular space] => 2 H+ [c 13] + Selenate [c 13]
   Genes: HLV40_RS02660

8093. Spermidine transport via ABC system
   ATP [c 13] + H2O [c 13] + Spermidine [extracellular space] => H+ [c 13] + Spermidine [c 13] + ADP [c 13] + Phosphate [c 13]
   Genes: HLV40_RS08230

8094. Spermidine transport in via proton antiport; Spermidine transport out via proton antiport (periplasm)
   Spermidine [c 13] + H+ [extracellular space] => H+ [c 13] + Spermidine [extracellular space]
   Genes: HLV40_RS05205

8095. MNXR104494_e1
   Spermidine [extracellular space] + H2O [cytosol_1] + MNXM3 [cytosol_1] => MNXM1 [cytosol_1] + MNXM40333 [cytosol_1] + MNXM9 [cytosol_1] + MNXM124 [cytosol_1]
   Genes: HLX43_06995

8096. MNXR104497_e1
   H+ [extracellular space] + MNXM124 [cytosol_1] => Spermidine [extracellular space] + MNXM1 [cytosol_1]
   Genes: HLX43_03905

8097. MNXR104494_e10
   Spermidine [extracellular space] + H2O [cytosol_10] + MNXM3 [cytosol_10] => MNXM1 [cytosol_10] + MNXM40333 [cytosol_10] + MNXM9 [cytosol_10] + MNXM124 [cytosol_10]
   Genes: HLX51_03445 or HLX51_05470

8098. MNXR104497_e10
   H+ [extracellular space] + MNXM124 [cytosol_10] => Spermidine [extracellular space] + MNXM1 [cytosol_10]
   Genes: HLX51_08250

8099. MNXR104496_c10
   H+ [extracellular space] + Spermidine [extracellular space] => MNXM1 [cytosol_10] + MNXM124 [cytosol_10]
   Genes: HLX51_03750 or HLX51_09455

8100. MNXR104494_e7
   Spermidine [extracellular space] + H2O [cytosol_7] + MNXM3 [cytosol_7] => MNXM1 [cytosol_7] + MNXM9 [cytosol_7] + MNXM40333 [cytosol_7] + MNXM124 [cytosol_7]
   Genes: HLX49_RS02175 or HLX49_RS03320

8101. MNXR104497_e7
   H+ [extracellular space] + MNXM124 [cytosol_7] => Spermidine [extracellular space] + MNXM1 [cytosol_7]
   Genes: HLX49_RS06405

8102. MNXR104494_e2
   Spermidine [extracellular space] + H2O [cytosol_2] + MNXM3 [cytosol_2] => MNXM1 [cytosol_2] + MNXM40333 [cytosol_2] + MNXM9 [cytosol_2] + MNXM124 [cytosol_2]
   Genes: HLX44_RS04680 or (HLX44_RS04685 and HLX44_RS04670 and HLX44_RS04680)

8103. MNXR104497_e2
   H+ [extracellular space] + MNXM124 [cytosol_2] => Spermidine [extracellular space] + MNXM1 [cytosol_2]
   Genes: HLX44_RS17450

8104. MNXR104496_c2
   H+ [extracellular space] + Spermidine [extracellular space] => MNXM1 [cytosol_2] + MNXM124 [cytosol_2]
   Genes: HLX44_RS17450

8105. MNXR104494_e9
   Spermidine [extracellular space] + H2O [cytosol_9] + MNXM3 [cytosol_9] => MNXM1 [cytosol_9] + MNXM9 [cytosol_9] + MNXM40333 [cytosol_9] + MNXM124 [cytosol_9]

8106. MNXR104497_e9
   H+ [extracellular space] + MNXM124 [cytosol_9] => Spermidine [extracellular space] + MNXM1 [cytosol_9]
   Genes: HLX52_06690 or HLX52_10085

8107. MNXR104494_e6
   Spermidine [extracellular space] + MNXM3 [cytosol_6] + H2O [cytosol_6] => MNXM1 [cytosol_6] + MNXM40333 [cytosol_6] + MNXM9 [cytosol_6] + MNXM124 [cytosol_6]
   Genes: HLX48_RS03900 or HLX48_RS09725 or (HLX48_RS09725 and HLX48_RS09730)

8108. MNXR104497_e6
   H+ [extracellular space] + MNXM124 [cytosol_6] => Spermidine [extracellular space] + MNXM1 [cytosol_6]
   Genes: HLX48_RS14960 and HLX48_RS14965

8109. MNXR104494_e5
   Spermidine [extracellular space] + MNXM3 [cytosol_5] + H2O [cytosol_5] => MNXM1 [cytosol_5] + MNXM9 [cytosol_5] + MNXM40333 [cytosol_5] + MNXM124 [cytosol_5]
   Genes: HLX47_RS05670 or HLX47_RS07270 or (HLX47_RS10055 and HLX47_RS10060 and HLX47_RS10070 and HLX47_RS10065)

8110. MNXR104497_e5
   H+ [extracellular space] + MNXM124 [cytosol_5] => Spermidine [extracellular space] + MNXM1 [cytosol_5]
   Genes: HLX47_RS03990

8111. MNXR104496_c5
   H+ [extracellular space] + Spermidine [extracellular space] => MNXM1 [cytosol_5] + MNXM124 [cytosol_5]
   Genes: HLX47_RS00780 or HLX47_RS04990

8112. MNXR104494_e8
   Spermidine [extracellular space] + H2O [cytosol_8] + MNXM3 [cytosol_8] => MNXM1 [cytosol_8] + MNXM9 [cytosol_8] + MNXM40333 [cytosol_8] + MNXM124 [cytosol_8]
   Genes: HLX50_19845

8113. MNXR104497_e8
   H+ [extracellular space] + MNXM124 [cytosol_8] => Spermidine [extracellular space] + MNXM1 [cytosol_8]
   Genes: HLX50_01360

8114. MNXR104494_e12
   Spermidine [extracellular space] + H2O [cytosol_12] + MNXM3 [cytosol_12] => MNXM1 [cytosol_12] + MNXM40333 [cytosol_12] + MNXM9 [cytosol_12] + MNXM124 [cytosol_12]
   Genes: HLV32_RS04710 or HLV32_RS09565

8115. MNXR104497_e12
   H+ [extracellular space] + MNXM124 [cytosol_12] => Spermidine [extracellular space] + MNXM1 [cytosol_12]

8116. MNXR104494_e14
   Spermidine [extracellular space] + H2O [cytosol_14] + MNXM3 [cytosol_14] => MNXM1 [cytosol_14] + MNXM9 [cytosol_14] + MNXM40333 [cytosol_14] + MNXM124 [cytosol_14]
   Genes: HLV39_RS03705

8117. MNXR104497_e14
   H+ [extracellular space] + MNXM124 [cytosol_14] => Spermidine [extracellular space] + MNXM1 [cytosol_14]
   Genes: HLV39_RS14595

8118. MNXR104494_e4
   Spermidine [extracellular space] + H2O [cytosol_4] + MNXM3 [cytosol_4] => MNXM1 [cytosol_4] + MNXM9 [cytosol_4] + MNXM40333 [cytosol_4] + MNXM124 [cytosol_4]
   Genes: HLX46_RS06780 or HLX46_RS07035 or HLX46_RS07260 or (HLX46_RS07035 and HLX46_RS07250)

8119. MNXR104497_e4
   H+ [extracellular space] + MNXM124 [cytosol_4] => Spermidine [extracellular space] + MNXM1 [cytosol_4]
   Genes: HLX46_RS11045

8120. MNXR104496_c4
   H+ [extracellular space] + Spermidine [extracellular space] => MNXM1 [cytosol_4] + MNXM124 [cytosol_4]
   Genes: HLX46_RS08455

8121. MNXR104497_c4
   H+ [extracellular space] + MNXM124 [cytosol_4] => Spermidine [extracellular space] + MNXM1 [cytosol_4]
   Genes: HLX46_RS08455

8122. MNXR104494_e11
   Spermidine [extracellular space] + H2O [cytosol_11] + MNXM3 [cytosol_11] => MNXM1 [cytosol_11] + MNXM40333 [cytosol_11] + MNXM9 [cytosol_11] + MNXM124 [cytosol_11]
   Genes: HRD57_01225

8123. MNXR104497_e11
   H+ [extracellular space] + MNXM124 [cytosol_11] => Spermidine [extracellular space] + MNXM1 [cytosol_11]
   Genes: HRD57_13085

8124. MNXR104494_e3
   Spermidine [extracellular space] + H2O [cytosol_3] + MNXM3 [cytosol_3] => MNXM1 [cytosol_3] + MNXM9 [cytosol_3] + MNXM40333 [cytosol_3] + MNXM124 [cytosol_3]
   Genes: HLX45_02955 or HLX45_03060 or (HLX45_00355 and HLX45_00360 and HLX45_00365) or (HLX45_00355 and HLX45_00365 and HLX45_00370)

8125. MNXR104497_e3
   H+ [extracellular space] + MNXM124 [cytosol_3] => Spermidine [extracellular space] + MNXM1 [cytosol_3]
   Genes: HLX45_02945

8126. MNXR104496_c3
   H+ [extracellular space] + Spermidine [extracellular space] => MNXM1 [cytosol_3] + MNXM124 [cytosol_3]
   Genes: HLX45_02945

8127. Spermidine transport in via proton antiport; Spermidine transport out via proton antiport (periplasm)
   Spermidine [c 13] + H+ [extracellular space] => H+ [c 13] + Spermidine [extracellular space]
   Genes: HLV40_RS05150

8128. Sulfur diffusion
   Sulfur [extracellular space] => Sulfur [c 13]
   Genes: HLV40_RS14105